One subsystem of blankName (bsc-life/mteapy), a genome-scale metabolic model of Homo sapiens: 19 reactions and 14 genes.

- ATP + CoA + phytanic acid => AMP + phytanoyl-CoA + PPi in the cytosol. Phytanate:CoA ligase (AMP-forming) (EC 6.2.1.24), encoded by SLC27A2. PMID 11356164, 11356164. Rhea 21380; KEGG R03631; MetaNetX MNXR103785, MNXR108311.
- ATP + CoA + phytanic acid => AMP + phytanoyl-CoA + PPi in the peroxisome. Phytanate:CoA ligase (AMP-forming) (EC 6.2.1.24), encoded by SLC27A2. PMID 11356164, 11356164, 10198260. Rhea 21380; KEGG R03631; MetaNetX MNXR108311.
- AKG + O2 + phytanoyl-CoA => 2-hydroxyphytanoyl-CoA + CO2 + succinate in the peroxisome. phytanoyl-CoA, 2-oxoglutarate:oxygen oxidoreductase (2-hydroxylating) (EC 1.14.11.18), encoded by PHYH. PMID 8954107, 8954107, 16186124, 11555634. Rhea 16065; KEGG R05722; MetaNetX MNXR109782.
- 2-hydroxyphytanoyl-CoA => 2(S)-pristanal + formyl-CoA in the peroxisome. MAR03486 (EC 4.1.-.-), encoded by HACL1 or KRTAP11-1. PMID 10468558, 10468558, 9166898. Rhea 25356, 25355; MetaNetX MNXR118525.
- ATP + CoA + pristanic acid => (2R)-pristanoyl-CoA + AMP + PPi in the peroxisome. MAR03493 (EC 6.2.1.-), encoded by SLC27A2. PMID 11356164, 11356164, 10198260. Rhea 47265, 47264; MetaNetX MNXR103786, MNXR123753.
- (2R)-pristanoyl-CoA <=> (2S)-pristanoyl-CoA in the peroxisome. MAR03491 (EC 5.1.99.4), encoded by AMACR. PMID 11060344, 11060359, 7649182. Rhea 40450, 40447; MetaNetX MNXR124916.
- (2S)-pristanoyl-CoA + O2 => H2O2 + trans-2,3-dehydropristanoyl-CoA in the peroxisome. MAR03498 (EC 1.3.3.6), encoded by ACOX3 or ACOX1. PMID 11356164, 9271077, 11356164, 8387517, 8943006, 15599942. Rhea 40460, 40459; MetaNetX MNXR124340.
- H2O + trans-2,3-dehydropristanoyl-CoA => 3-hydroxypristanoyl-CoA in the peroxisome. MAR03501 (EC 4.2.1.17), encoded by HADHA and EHHADH and ECI1 and ECI2. PMID 11060359, 16385454, 8902629, 9089413. MetaNetX MNXR124341.
- 3-hydroxypristanoyl-CoA + NAD+ => 3-ketopristanoyl-CoA + H+ + NADH in the peroxisome. MAR03503 (EC 1.1.1.35, 1.1.1.211), encoded by ACAA1 and EHHADH and HSD17B4. PMID 11060359, 16385454, 8902629, 9089413.
- 3-ketopristanoyl-CoA + CoA => 4,8,12-trimethyltridecanoyl-CoA + propanoyl-CoA in the peroxisome. 4,8,12-trimethyltridecanoyl-CoA:propanoyl-CoA C2-4,8,12-trimethyltridecanoyltransferase (EC 2.3.1.154), encoded by ACAA1 and MYO5B. PMID 10706581, 16685654. Rhea 10408; KEGG R05330; MetaNetX MNXR109488.
- 4,8,12-trimethyltridecanoyl-CoA + O2 => (4R,8R,12R)-trimethyl-(2E)-tridecenoyl-CoA + H2O2 in the peroxisome. MAR03506 (EC 1.3.3.6), encoded by ACOX3 or ACOX1. PMID 11356164, 9271077, 11356164, 9271077, 9469587.
- (4R,8R,12R)-trimethyl-(2E)-tridecenoyl-CoA + H2O => 3(R)-hydroxy-(4R,8R,12R)-trimethyl-tridecanoyl-CoA in the peroxisome. MAR03508 (EC 4.2.1.17), encoded by HADHA and EHHADH and ECI1 and ECI2. PMID 11060359, 11060359.
- 3(R)-hydroxy-(4R,8R,12R)-trimethyl-tridecanoyl-CoA + NAD+ => 3-oxo-(4R,8R,12R)-trimethyl-tridecanoyl-CoA + H+ + NADH in the peroxisome. MAR03509 (EC 1.1.1.35, 1.1.1.211), encoded by ACAA1 and EHHADH and HSD17B4. PMID 11060359, 11060359.
- 3-oxo-(4R,8R,12R)-trimethyl-tridecanoyl-CoA + CoA => (2R,6R,10R)-trimethyl-hendecanoyl-CoA + acetyl-CoA in the peroxisome. MAR03510 (EC 2.3.1.16), encoded by ACAA1 and MYO5B. PMID 11060359, 11060359.
- (2R,6R,10R)-trimethyl-hendecanoyl-CoA => (2S,6R,10R)-trimethyl-hendecanoyl-CoA in the peroxisome. MAR03511 (EC 5.1.99.4), encoded by AMACR. PMID 11060359, 11060359.
- (2S,6R,10R)-trimethyl-hendecanoyl-CoA + O2 => (2S,6R,10R)-trimethyl-(2E)-hendecenoyl-CoA + H2O2 in the peroxisome. MAR03512 (EC 1.3.3.6), encoded by ACOX3 or ACOX1. PMID 11356164, 9271077, 11356164, 9271077.
- (2S,6R,10R)-trimethyl-(2E)-hendecenoyl-CoA + H2O => 3(R)-hydroxy-(2S,6R,10)-trimethyl-hendecanoyl-CoA in the peroxisome. MAR03513 (EC 4.2.1.17), encoded by HADHA and EHHADH and ECI1 and ECI2. PMID 11060359, 11060359.
- 3(R)-hydroxy-(2S,6R,10)-trimethyl-hendecanoyl-CoA + NAD+ => 3-oxo-(2S,6R,10R)-trimethyl-hendecanoyl-CoA + H+ + NADH in the peroxisome. MAR03514 (EC 1.1.1.35, 1.1.1.211), encoded by ACAA1 and EHHADH and HSD17B4. PMID 11060359, 11060359.
- 3-oxo-(2S,6R,10R)-trimethyl-hendecanoyl-CoA + CoA => 4(R),8-dimethyl-nonanoyl-CoA + propanoyl-CoA in the peroxisome. MAR03515 (EC 2.3.1.154), encoded by ACAA1 and MYO5B. PMID 11060359, 11060359.

Genes: SLC27A2, PHYH, HACL1, KRTAP11-1, AMACR, ACOX3, ACOX1, HADHA, EHHADH, ECI1, ECI2, ACAA1, HSD17B4, MYO5B

Subsystem: Beta oxidation of phytanic acid (peroxisomal)